Glycerophospholipid metabolism in Vibrio fluvialis PG41 (part 2 of 2)
Subsystem of AGORA 1.03 Vibrio fluvialis PG41, a genome-scale metabolic model of Vibrio fluvialis PG41. It holds 220 reactions and 31 genes.

- fa12coa,Anteiso-C17:0 CoA Anteisoheptadecanoyl-CoA + Glycerol 3-phosphate -> 1-anteisoheptadecanoyl-sn-glycerol 3-phosphate (14-methyl-hexadecanoyl, anteiso-C17) + CoA in the cytosol. anteisoheptadecanoyl-glycerol-3-phosphate O-acyltransferase, encoded by ((g.210314.CDS.4803)) or ((g.210314.CDS.2433) and (g.210314.CDS.2385)).
- 1-anteisoheptadecanoyl-sn-glycerol 3-phosphate (14-methyl-hexadecanoyl, anteiso-C17) + fa12coa,Anteiso-C17:0 CoA Anteisoheptadecanoyl-CoA -> CoA + 1,2-dianteisoheptadecanoyl-sn-glycerol 3-phosphate (14-methyl-hexadecanoyl, anteiso-C17) in the cytosol. anteisoheptadecanoyl-1-acylglycerol-3-phosphate O-acyltransferase, encoded by g.210314.CDS.2348 or g.210314.CDS.4158 or g.210314.CDS.2636 or g.210314.CDS.208.
- CTP + H+ + 1,2-dianteisoheptadecanoyl-sn-glycerol 3-phosphate (14-methyl-hexadecanoyl, anteiso-C17) -> CDP-1,2-dianteisoheptadecanoylglycerol (14-methyl-hexadecanoyl, anteiso-C17) + Diphosphate in the cytosol. anteisoheptadecanoyl-phosphatidate cytidylyltransferase, encoded by g.210314.CDS.3413 or g.210314.CDS.562.
- CDP-1,2-dianteisoheptadecanoylglycerol (14-methyl-hexadecanoyl, anteiso-C17) + Glycerol 3-phosphate -> CMP + H+ + Phosphatidylglycerophosphate (14-methyl-hexadecanoyl, anteiso-C17) in the cytosol. anteisoheptadecanoyl-CDPdiacylglycerolsn-glycerol-3-phosphate 3-phosphatidyltransferase, encoded by g.210314.CDS.460 or g.210314.CDS.355.
- H2O + Phosphatidylglycerophosphate (14-methyl-hexadecanoyl, anteiso-C17) -> Phosphatidylglycerol (14-methyl-hexadecanoyl, anteiso-C17) + phosphate in the cytosol. anteisoheptadecanoyl-Phosphatidylglycerophosphate phosphohydrolase, encoded by ((g.210314.CDS.3424)) or ((g.210314.CDS.2947)).
- CDP-1,2-dianteisoheptadecanoylglycerol (14-methyl-hexadecanoyl, anteiso-C17) + L-serine -> CMP + H+ + Phosphatidylserine (14-methyl-hexadecanoyl, anteiso-C17) in the cytosol. anteisoheptadecanoyl-CDPdiacylglycerol-serine O-phosphatidyltransferase, encoded by unknown gene.
- H+ + Phosphatidylserine (14-methyl-hexadecanoyl, anteiso-C17) -> CO2 + Phosphatidylethanolamine (14-methyl-hexadecanoyl, anteiso-C17) in the cytosol. anteisoheptadecanoyl-phosphatidylserine decarboxylase, encoded by g.210314.CDS.4642.
- H2O + 1,2-dianteisoheptadecanoyl-sn-glycerol 3-phosphate (14-methyl-hexadecanoyl, anteiso-C17) -> 1,2-Dianteisoheptadecanoyl-sn-glycerol + phosphate in the cytosol. anteisoheptadecanoyl-phosphatidic acid phosphatase, no gene assigned.
- 1,2-Dianteisoheptadecanoyl-sn-glycerol + ATP -> ADP + H+ + 1,2-dianteisoheptadecanoyl-sn-glycerol 3-phosphate (14-methyl-hexadecanoyl, anteiso-C17) in the cytosol. anteisoheptadecanoyl-Diacylglycerol kinase, encoded by g.210314.CDS.3579 or g.210314.CDS.4582 or g.210314.CDS.2304 or g.210314.CDS.4024.
- Glycerol 3-phosphate + H+ + fa1coa,Iso-C14:0 CoA Isotetradecanoyl-CoA -> 1-isotetradecanoyl-sn-glycerol 3-phosphate (12-methyl-tridecanoyl, iso-C14) + CoA in the cytosol. isotetradecanoyl-glycerol-3-phosphate O-acyltransferase, encoded by ((g.210314.CDS.4803)) or ((g.210314.CDS.2433) and (g.210314.CDS.2385)).
- 1-isotetradecanoyl-sn-glycerol 3-phosphate (12-methyl-tridecanoyl, iso-C14) + fa1coa,Iso-C14:0 CoA Isotetradecanoyl-CoA -> CoA + H+ + 1,2-diisotetradecanoyl-sn-glycerol 3-phosphate (12-methyl-tridecanoyl, iso-C14) in the cytosol. isotetradecanoyl-1-acylglycerol-3-phosphate O-acyltransferase, encoded by g.210314.CDS.2348 or g.210314.CDS.2636 or g.210314.CDS.4158 or g.210314.CDS.208.
- CTP + H+ + 1,2-diisotetradecanoyl-sn-glycerol 3-phosphate (12-methyl-tridecanoyl, iso-C14) -> CDP-1,2-diisotetradecanoylglycerol (12-methyl-tridecanoyl, iso-C14) + Diphosphate in the cytosol. isotetradecanoyl-phosphatidate cytidylyltransferase, encoded by g.210314.CDS.3413 or g.210314.CDS.562.
- CDP-1,2-diisotetradecanoylglycerol (12-methyl-tridecanoyl, iso-C14) + Glycerol 3-phosphate -> CMP + H+ + Phosphatidylglycerophosphate (12-methyltridecanoyl, iso-C14) in the cytosol. isotetradecanoyl-CDPdiacylglycerolsn-glycerol-3-phosphate 3-phosphatidyltransferase, encoded by g.210314.CDS.355 or g.210314.CDS.460.
- H2O + Phosphatidylglycerophosphate (12-methyltridecanoyl, iso-C14) -> Phosphatidylglycerol (12-methyltridecanoyl, iso-C14) + phosphate in the cytosol. isotetradecanoyl-Phosphatidylglycerophosphate phosphohydrolase, encoded by ((g.210314.CDS.3424)) or ((g.210314.CDS.2947)).
- Glycerol 3-phosphate + H+ + fa3coa,Iso-C15:0 CoA Isopentadecanoyl-CoA -> 1-isopentadecanoyl-sn-glycerol 3-phosphate (13-methyl-tetradecanoyl, iso-C15) + CoA in the cytosol. isopentadecanoyl-glycerol-3-phosphate O-acyltransferase, encoded by ((g.210314.CDS.4803)) or ((g.210314.CDS.2385) and (g.210314.CDS.2433)).
- 1-isopentadecanoyl-sn-glycerol 3-phosphate (13-methyl-tetradecanoyl, iso-C15) + fa3coa,Iso-C15:0 CoA Isopentadecanoyl-CoA -> CoA + H+ + 1,2-diisopentadecanoyl-sn-glycerol 3-phosphate (13-methyl-tetradecanoyl, iso-C15) in the cytosol. isopentadecanoyl-1-acylglycerol-3-phosphate O-acyltransferase, encoded by g.210314.CDS.4158 or g.210314.CDS.2636 or g.210314.CDS.208 or g.210314.CDS.2348.
- CTP + H+ + 1,2-diisopentadecanoyl-sn-glycerol 3-phosphate (13-methyl-tetradecanoyl, iso-C15) -> CDP-1,2-diisopentadecanoylglycerol (13-methyl-tetradecanoyl, iso-C15) + Diphosphate in the cytosol. isopentadecanoyl-phosphatidate cytidylyltransferase, encoded by g.210314.CDS.562 or g.210314.CDS.3413.
- CDP-1,2-diisopentadecanoylglycerol (13-methyl-tetradecanoyl, iso-C15) + Glycerol 3-phosphate -> CMP + H+ + Phosphatidylglycerophosphate (13-methyltetradecanoyl, iso-C15) in the cytosol. isopentadecanoyl-CDPdiacylglycerolsn-glycerol-3-phosphate 3-phosphatidyltransferase, encoded by g.210314.CDS.460 or g.210314.CDS.355.
- H2O + Phosphatidylglycerophosphate (13-methyltetradecanoyl, iso-C15) -> Phosphatidylglycerol (13-methyltetradecanoyl, iso-C15) + phosphate in the cytosol. isopentadecanoyl-Phosphatidylglycerophosphate phosphohydrolase, encoded by ((g.210314.CDS.3424)) or ((g.210314.CDS.2947)).
- Glycerol 3-phosphate + H+ + fa6coa,Iso-C16:0 CoA Isohexadecanoyl-CoA -> 1-isohexadecanoyl-sn-glycerol 3-phosphate (14-methyl-pentadecanoyl, iso-C16) + CoA in the cytosol. isohexadecanoyl-glycerol-3-phosphate O-acyltransferase, encoded by ((g.210314.CDS.4803)) or ((g.210314.CDS.2433) and (g.210314.CDS.2385)).
- 1-isohexadecanoyl-sn-glycerol 3-phosphate (14-methyl-pentadecanoyl, iso-C16) + fa6coa,Iso-C16:0 CoA Isohexadecanoyl-CoA -> CoA + H+ + 1,2-diisohexadecanoyl-sn-glycerol 3-phosphate (14-methyl-pentadecanoyl, iso-C16) in the cytosol. isohexadecanoyl-1-acylglycerol-3-phosphate O-acyltransferase, encoded by g.210314.CDS.2348 or g.210314.CDS.2636 or g.210314.CDS.4158 or g.210314.CDS.208.
- CTP + H+ + 1,2-diisohexadecanoyl-sn-glycerol 3-phosphate (14-methyl-pentadecanoyl, iso-C16) -> CDP-1,2-diisohexadecanoylglycerol (14-methyl-pentadecanoyl, iso-C16) + Diphosphate in the cytosol. isohexadecanoyl-phosphatidate cytidylyltransferase, encoded by g.210314.CDS.3413 or g.210314.CDS.562.
- CDP-1,2-diisohexadecanoylglycerol (14-methyl-pentadecanoyl, iso-C16) + Glycerol 3-phosphate -> CMP + H+ + Phosphatidylglycerophosphate (14-methylpentadecanoyl, iso-C16) in the cytosol. isohexadecanoyl-CDPdiacylglycerolsn-glycerol-3-phosphate 3-phosphatidyltransferase, encoded by g.210314.CDS.355 or g.210314.CDS.460.
- H2O + Phosphatidylglycerophosphate (14-methylpentadecanoyl, iso-C16) -> Phosphatidylglycerol (14-methylpentadecanoyl, iso-C16) + phosphate in the cytosol. isohexadecanoyl-Phosphatidylglycerophosphate phosphohydrolase, encoded by ((g.210314.CDS.3424)) or ((g.210314.CDS.2947)).
- Glycerol 3-phosphate + fa11coa, Iso-C17:0 CoA Isoheptadecanoyl-CoA -> 1-isoheptadecanoyl-sn-glycerol 3-phosphate (15-methyl-hexadecanoyl, iso-C17) + CoA in the cytosol. isoheptadecanoyl-glycerol-3-phosphate O-acyltransferase, encoded by ((g.210314.CDS.4803)) or ((g.210314.CDS.2385) and (g.210314.CDS.2433)).
- 1-isoheptadecanoyl-sn-glycerol 3-phosphate (15-methyl-hexadecanoyl, iso-C17) + fa11coa, Iso-C17:0 CoA Isoheptadecanoyl-CoA -> CoA + 1,2-diisoheptadecanoyl-sn-glycerol 3-phosphate (15-methyl-hexadecanoyl, iso-C17) in the cytosol. isoheptadecanoyl-1-acylglycerol-3-phosphate O-acyltransferase, encoded by g.210314.CDS.2348 or g.210314.CDS.208 or g.210314.CDS.4158 or g.210314.CDS.2636.
- CTP + H+ + 1,2-diisoheptadecanoyl-sn-glycerol 3-phosphate (15-methyl-hexadecanoyl, iso-C17) -> CDP-1,2-diisoheptadecanoylglycerol (15-methyl-hexadecanoyl, iso-C17) + Diphosphate in the cytosol. isoheptadecanoyl-phosphatidate cytidylyltransferase, encoded by g.210314.CDS.3413 or g.210314.CDS.562.
- CDP-1,2-diisoheptadecanoylglycerol (15-methyl-hexadecanoyl, iso-C17) + Glycerol 3-phosphate -> CMP + H+ + Phosphatidylglycerophosphate (15-methyl-hexadecanoyl, iso-C17) in the cytosol. isoheptadecanoyl-CDPdiacylglycerolsn-glycerol-3-phosphate 3-phosphatidyltransferase, encoded by g.210314.CDS.355 or g.210314.CDS.460.
- H2O + Phosphatidylglycerophosphate (15-methyl-hexadecanoyl, iso-C17) -> Phosphatidylglycerol (15-methyl-hexadecanoyl, iso-C17) + phosphate in the cytosol. isoheptadecanoyl-Phosphatidylglycerophosphate phosphohydrolase, encoded by ((g.210314.CDS.3424)) or ((g.210314.CDS.2947)).
- CDP-1,2-diisoheptadecanoylglycerol (15-methyl-hexadecanoyl, iso-C17) + L-serine -> CMP + H+ + Phosphatidylserine (15-methyl-hexadecanoyl, iso-C17) in the cytosol. isoheptadecanoyl-CDPdiacylglycerol-serine O-phosphatidyltransferase, encoded by unknown gene.
- H+ + Phosphatidylserine (15-methyl-hexadecanoyl, iso-C17) -> CO2 + Phosphatidylethanolamine (15-methyl-hexadecanoyl, iso-C17) in the cytosol. isoheptadecanoyl-phosphatidylserine decarboxylase, encoded by g.210314.CDS.4642.
- H2O + 1,2-diisoheptadecanoyl-sn-glycerol 3-phosphate (15-methyl-hexadecanoyl, iso-C17) -> 1,2-Diisoheptadecanoyl-sn-glycerol + phosphate in the cytosol. isoheptadecanoyl-phosphatidic acid phosphatase, no gene assigned.
- 1,2-Diisoheptadecanoyl-sn-glycerol + ATP -> ADP + H+ + 1,2-diisoheptadecanoyl-sn-glycerol 3-phosphate (15-methyl-hexadecanoyl, iso-C17) in the cytosol. isoheptadecanoyl-Diacylglycerol kinase, encoded by g.210314.CDS.2304 or g.210314.CDS.4024 or g.210314.CDS.4582 or g.210314.CDS.3579.
- Glycerol 3-phosphate + NAD+ <-> Dihydroxyacetone phosphate + H+ + NADH in the cytosol. Glycerol-3-Phosphate Dehydrogenase (NAD) (EC 1.1.1.8, 1.1.1.94), encoded by ((g.210314.CDS.1883)) or ((g.210314.CDS.1883)).
- Glycerol 3-phosphate + NADP+ <-> Dihydroxyacetone phosphate + H+ + NADPH in the cytosol. glycerol-3-phosphate dehydrogenase (NADP) (EC 1.1.1.94), encoded by ((g.210314.CDS.1883)) or ((g.210314.CDS.1883)).
- Glycerol 3-phosphate + Ubiquinone-8 -> Dihydroxyacetone phosphate + Ubiquinol-8 in the cytosol. glycerol-3-phosphate dehydrogenase (ubiquinone-8), encoded by ((g.210314.CDS.696)) or ((g.210314.CDS.1138) and (g.210314.CDS.1647)).
- Glycerol 3-phosphate + Menaquinone 8 -> Dihydroxyacetone phosphate + Menaquinol 8 in the cytosol. glycerol-3-phosphate dehydrogenase (menaquinone-8), encoded by ((g.210314.CDS.696)) or ((g.210314.CDS.1647) and (g.210314.CDS.1138)).
- 2-Demethylmenaquinone 8 + Glycerol 3-phosphate -> 2-Demethylmenaquinol 8 + Dihydroxyacetone phosphate in the cytosol. glycerol-3-phosphate dehydrogenase (demethylmenaquinone-8) (EC 1.1.99.5), encoded by ((g.210314.CDS.696)) or ((g.210314.CDS.1138) and (g.210314.CDS.1647)).
- FAD + Glycerol 3-phosphate -> Dihydroxyacetone phosphate + FADH2 in the cytosol. glycerol 3 phosphate dehydrogenase FAD irreversible, encoded by ((g.210314.CDS.1647)) or ((g.210314.CDS.696)) or ((g.210314.CDS.1138)).
- H2O + 1,2-dioctadec-11-enoyl-sn-glycerol 3-phosphate -> 1-octadec-11-enoyl-sn-glycerol 3-phosphate + H+ + octadecenoate (n-C18:1) in the cytosol. Phospholipase A2 (phosphatidate, n-C18:1), encoded by g.210314.CDS.1570.
- 1-octadec-11-enoyl-sn-glycerol 3-phosphate + H2O -> Glycerol 3-phosphate + H+ + octadecenoate (n-C18:1) in the cytosol. Lysophospholipase L1 (2-acylglycerophosphotidate, n-C18:1), encoded by g.210314.CDS.4521.
- H2O + 1,2-dioctadecanoyl-sn-glycerol 3-phosphate -> 1-octadecanoyl-sn-glycerol 3-phosphate + H+ + octadecanoate (n-C18:0) in the cytosol. Phospholipase A2 (phosphatidate, n-C18:0), encoded by g.210314.CDS.1570.
- 1-octadecanoyl-sn-glycerol 3-phosphate + Octadecanoyl-ACP (n-C18:0ACP) -> acyl carrier protein + 1,2-dioctadecanoyl-sn-glycerol 3-phosphate in the cytosol. 1-octadecanoyl-sn-glycerol 3-phosphate O-acyltransferase (n-C18:0) (EC 2.3.1.51), encoded by g.210314.CDS.2348 or g.210314.CDS.208 or g.210314.CDS.2636 or g.210314.CDS.4158.
- 1-octadecanoyl-sn-glycerol 3-phosphate + H2O -> Glycerol 3-phosphate + H+ + octadecanoate (n-C18:0) in the cytosol. Lysophospholipase L1 (2-acylglycerophosphotidate, n-C18:0), encoded by g.210314.CDS.4521.
- H2O + 1,2-dihexadec-9-enoyl-sn-glycerol 3-phosphate -> 1-hexadec-9-enoyl-sn-glycerol 3-phosphate + H+ + Hexadecenoate (n-C16:1) in the cytosol. Phospholipase A2 (phosphatidate, n-C16:1), encoded by g.210314.CDS.1570.
- 1-hexadec-9-enoyl-sn-glycerol 3-phosphate + H2O -> Glycerol 3-phosphate + H+ + Hexadecenoate (n-C16:1) in the cytosol. Lysophospholipase L1 (2-acylglycerophosphotidate, n-C16:1), encoded by g.210314.CDS.4521.
- H2O + phosphatidylethanolamine (dihexadecanoyl, n-C16:0) -> 1-Acyl-sn-glycero-3-phosphoethanolamine (n-C16:0) + H+ + Hexadecanoate (n-C16:0) in the cytosol. Phospholipase A2 (phosphatidylethanolamine, n-C16:0), encoded by g.210314.CDS.1570.
- 1-Acyl-sn-glycero-3-phosphoethanolamine (n-C16:0) + H2O -> sn-Glycero-3-phosphoethanolamine + H+ + Hexadecanoate (n-C16:0) in the cytosol. Lysophospholipase L1 (2-acylglycerophosphoethanolamine, n-C16:0), encoded by g.210314.CDS.4521.
- H2O + 1,2-dihexadecanoyl-sn-glycerol 3-phosphate -> 2-hexadecanoyl-sn-glycerol 3-phosphate + Hexadecanoate (n-C16:0) in the cytosol. Phospholipase A1 (phosphatidate, n-C16:0), encoded by g.210314.CDS.1570.
- 2-hexadecanoyl-sn-glycerol 3-phosphate + H2O -> Glycerol 3-phosphate + 2 H+ + Hexadecanoate (n-C16:0) in the cytosol. Lysophospholipase L2 (2-acylglycerophosphotidate, n-C16:0) (EC 3.1.1.5), encoded by g.210314.CDS.4521.
- H2O + 1,2-dihexadecanoyl-sn-glycerol 3-phosphate -> 1-hexadecanoyl-sn-glycerol 3-phosphate + H+ + Hexadecanoate (n-C16:0) in the cytosol. Phospholipase A2 (phosphatidate, n-C16:0), encoded by g.210314.CDS.1570.
- 1-hexadecanoyl-sn-glycerol 3-phosphate + Palmitoyl-ACP (n-C16:0ACP) -> acyl carrier protein + 1,2-dihexadecanoyl-sn-glycerol 3-phosphate in the cytosol. 1-hexadecanoyl-sn-glycerol 3-phosphate O-acyltransferase (n-C16:0) (EC 2.3.1.51), encoded by g.210314.CDS.208 or g.210314.CDS.4158 or g.210314.CDS.2636 or g.210314.CDS.2348.
- 1-hexadecanoyl-sn-glycerol 3-phosphate + H2O -> Glycerol 3-phosphate + H+ + Hexadecanoate (n-C16:0) in the cytosol. Lysophospholipase L1 (2-acylglycerophosphotidate, n-C16:0), encoded by g.210314.CDS.4521.
- H2O + 1,2-ditetradec-7-enoyl-sn-glycerol 3-phosphate -> 1-tetradec-7-enoyl-sn-glycerol 3-phosphate + H+ + tetradecenoate (n-C14:1) in the cytosol. Phospholipase A2 (phosphatidate, n-C14:1), encoded by g.210314.CDS.1570.
- 1-tetradec-7-enoyl-sn-glycerol 3-phosphate + H2O -> Glycerol 3-phosphate + H+ + tetradecenoate (n-C14:1) in the cytosol. Lysophospholipase L1 (2-acylglycerophosphotidate, n-C14:1), encoded by g.210314.CDS.4521.
- H2O + 1,2-ditetradecanoyl-sn-glycerol 3-phosphate -> 1-tetradecanoyl-sn-glycerol 3-phosphate + H+ + tetradecanoate (n-C14:0) in the cytosol. Phospholipase A2 (phosphatidate, n-C14:0), encoded by g.210314.CDS.1570.
- 1-tetradecanoyl-sn-glycerol 3-phosphate + H2O -> Glycerol 3-phosphate + H+ + tetradecanoate (n-C14:0) in the cytosol. Lysophospholipase L1 (2-acylglycerophosphotidate, n-C14:0), encoded by g.210314.CDS.4521.
- H2O + Phosphatidylglycerol (didodecanoyl, n-C12:0) -> 1-Acyl-sn-glycero-3-phosphoglycerol (n-C12:0) + laurate + H+ in the cytosol. Phospholipase A2 (phosphatidylglycerol, n-C12:0), encoded by g.210314.CDS.1570.
- 1-Acyl-sn-glycero-3-phosphoglycerol (n-C12:0) + H2O -> laurate + Glycerophosphoglycerol + H+ in the cytosol. Lysophospholipase L1 (2-acylglycerophosphoglycerol, n-C12:0), encoded by g.210314.CDS.4521.
- CDP-1,2-didodecanoylglycerol + L-serine -> CMP + H+ + phosphatidylserine (didodecanoyl, n-C12:0) in the cytosol. Phosphatidylserine syntase (n-C12:0) (EC 2.7.8.8), no gene assigned.
- H+ + phosphatidylserine (didodecanoyl, n-C12:0) -> CO2 + phosphatidylethanolamine (didodecanoyl, n-C12:0) in the cytosol. Phosphatidylserine decarboxylase (n-C12:0) (EC 4.1.1.65), encoded by g.210314.CDS.4642.
- H2O + phosphatidylethanolamine (didodecanoyl, n-C12:0) -> 2-Acyl-sn-glycero-3-phosphoethanolamine (n-C12:0) + laurate + H+ in the cytosol. Phospholipase A1 (phosphatidylethanolamine, n-C12:0), encoded by g.210314.CDS.1570.
- 2-Acyl-sn-glycero-3-phosphoethanolamine (n-C12:0) + H2O -> laurate + sn-Glycero-3-phosphoethanolamine + H+ in the cytosol. Lysophospholipase L2 (2-acylglycerophosphoethanolamine, n-C12:0), encoded by g.210314.CDS.4521.
- H2O + phosphatidylethanolamine (didodecanoyl, n-C12:0) -> 1-Acyl-sn-glycero-3-phosphoethanolamine (n-C12:0) + laurate + H+ in the cytosol. Phospholipase A2 (phosphatidylethanolamine, n-C12:0), encoded by g.210314.CDS.1570.
- 1-Acyl-sn-glycero-3-phosphoethanolamine (n-C12:0) + H2O -> laurate + sn-Glycero-3-phosphoethanolamine + H+ in the cytosol. Lysophospholipase L1 (2-acylglycerophosphoethanolamine, n-C12:0), encoded by g.210314.CDS.4521.
- H2O + 1,2-didodecanoyl-sn-glycerol 3-phosphate -> 2-dodecanoyl-sn-glycerol 3-phosphate + laurate in the cytosol. Phospholipase A1 (phosphatidate, n-C12:0), encoded by g.210314.CDS.1570.
- 2-dodecanoyl-sn-glycerol 3-phosphate + H2O -> laurate + Glycerol 3-phosphate + 2 H+ in the cytosol. Lysophospholipase L2 (2-acylglycerophosphotidate, n-C12:0) (EC 3.1.1.5), encoded by g.210314.CDS.4521.
- H2O + 1,2-didodecanoyl-sn-glycerol 3-phosphate -> 1-acyl-sn-glycerol 3-phosphate(2-) + laurate + H+ in the cytosol. Phospholipase A2 (phosphatidate, n-C12:0), encoded by g.210314.CDS.1570.
- 1-acyl-sn-glycerol 3-phosphate(2-) + H2O -> laurate + Glycerol 3-phosphate + H+ in the cytosol. Lysophospholipase L1 (2-acylglycerophosphotidate, n-C12:0), encoded by g.210314.CDS.4521.
- H2O + Phosphatidylglycerol (ditetradecanoyl, n-C14:0) -> 2-Acyl-sn-glycero-3-phosphoglycerol (n-C14:0) + H+ + tetradecanoate (n-C14:0) in the cytosol. Phospholipase A1 (phosphatidylglycerol, n-C14:0), encoded by g.210314.CDS.1570.
- 2-Acyl-sn-glycero-3-phosphoglycerol (n-C14:0) + H2O -> Glycerophosphoglycerol + H+ + tetradecanoate (n-C14:0) in the cytosol. Lysophospholipase L2 (2-acylglycerophosphoglycerol, n-C14:0), encoded by g.210314.CDS.4521.
- H2O + Phosphatidylglycerol (ditetradecanoyl, n-C14:0) -> 1-Acyl-sn-glycero-3-phosphoglycerol (n-C14:0) + H+ + tetradecanoate (n-C14:0) in the cytosol. Phospholipase A2 (phosphatidylglycerol, n-C14:0), encoded by g.210314.CDS.1570.
- 1-Acyl-sn-glycero-3-phosphoglycerol (n-C14:0) + H2O -> Glycerophosphoglycerol + H+ + tetradecanoate (n-C14:0) in the cytosol. Lysophospholipase L1 (2-acylglycerophosphoglycerol, n-C14:0), encoded by g.210314.CDS.4521.
- CDP-1,2-ditetradecanoylglycerol + L-serine -> CMP + H+ + phosphatidylserine (ditetradecanoyl, n-C14:0) in the cytosol. Phosphatidylserine syntase (n-C14:0), no gene assigned.
- H+ + phosphatidylserine (ditetradecanoyl, n-C14:0) -> CO2 + phosphatidylethanolamine (ditetradecanoyl, n-C14:0) in the cytosol. Phosphatidylserine decarboxylase (n-C14:0), encoded by g.210314.CDS.4642.
- H2O + phosphatidylethanolamine (ditetradecanoyl, n-C14:0) -> 2-Acyl-sn-glycero-3-phosphoethanolamine (n-C14:0) + H+ + tetradecanoate (n-C14:0) in the cytosol. Phospholipase A1 (phosphatidylethanolamine, n-C14:0), encoded by g.210314.CDS.1570.
- 2-Acyl-sn-glycero-3-phosphoethanolamine (n-C14:0) + H2O -> sn-Glycero-3-phosphoethanolamine + H+ + tetradecanoate (n-C14:0) in the cytosol. Lysophospholipase L2 (2-acylglycerophosphoethanolamine, n-C14:0), encoded by g.210314.CDS.4521.
- H2O + phosphatidylethanolamine (ditetradecanoyl, n-C14:0) -> 1-Acyl-sn-glycero-3-phosphoethanolamine (n-C14:0) + H+ + tetradecanoate (n-C14:0) in the cytosol. Phospholipase A2 (phosphatidylethanolamine, n-C14:0), encoded by g.210314.CDS.1570.
- 1-Acyl-sn-glycero-3-phosphoethanolamine (n-C14:0) + H2O -> sn-Glycero-3-phosphoethanolamine + H+ + tetradecanoate (n-C14:0) in the cytosol. Lysophospholipase L1 (2-acylglycerophosphoethanolamine, n-C14:0), encoded by g.210314.CDS.4521.
- 1,2-Diacyl-sn-glycerol (didodecanoyl, n-C12:0) + ATP -> ADP + H+ + 1,2-didodecanoyl-sn-glycerol 3-phosphate in the cytosol. diacylglycerol kinase (n-C12:0), encoded by g.210314.CDS.3579 or g.210314.CDS.4582 or g.210314.CDS.2304 or g.210314.CDS.4024.
- 1,2-Diacyl-sn-glycerol (ditetradecanoyl, n-C14:0) + ATP -> ADP + H+ + 1,2-ditetradecanoyl-sn-glycerol 3-phosphate in the cytosol. diacylglycerol kinase (n-C14:0), encoded by g.210314.CDS.2304 or g.210314.CDS.4024 or g.210314.CDS.3579 or g.210314.CDS.4582.
- 1,2-Diacyl-sn-glycerol (ditetradec-7-enoyl, n-C14:1) + ATP -> ADP + H+ + 1,2-ditetradec-7-enoyl-sn-glycerol 3-phosphate in the cytosol. diacylglycerol kinase (n-C14:1), encoded by g.210314.CDS.4024 or g.210314.CDS.2304 or g.210314.CDS.3579 or g.210314.CDS.4582.
- 1,2-Diacyl-sn-glycerol (dihexadecanoyl, n-C16:0) + ATP -> ADP + H+ + 1,2-dihexadecanoyl-sn-glycerol 3-phosphate in the cytosol. diacylglycerol kinase (n-C16:0) (EC 2.7.1.107), encoded by g.210314.CDS.4582 or g.210314.CDS.3579 or g.210314.CDS.4024 or g.210314.CDS.2304.
- 1,2-Diacyl-sn-glycerol (dihexadec-9-enoyl, n-C16:1) + ATP -> ADP + H+ + 1,2-dihexadec-9-enoyl-sn-glycerol 3-phosphate in the cytosol. diacylglycerol kinase (n-C16:1), encoded by g.210314.CDS.2304 or g.210314.CDS.4024 or g.210314.CDS.3579 or g.210314.CDS.4582.
- 1,2-Diacyl-sn-glycerol (dioctadec-11-enoyl, n-C18:1) + ATP -> ADP + H+ + 1,2-dioctadec-11-enoyl-sn-glycerol 3-phosphate in the cytosol. diacylglycerol kinase (n-C18:1), encoded by g.210314.CDS.4582 or g.210314.CDS.3579 or g.210314.CDS.4024 or g.210314.CDS.2304.
- sn-Glycero-3-phosphocholine + H2O -> Choline + Glycerol 3-phosphate + H+ in the cytosol. Glycerophosphodiester Phosphodiesterase (Glycerophosphocholine) (EC 3.1.4.2, 3.1.4.46), encoded by g.210314.CDS.3835 or g.210314.CDS.2869.
- 1,2-Dianteisopentadecanoyl-sn-glycerol + ATP -> ADP + H+ + 1,2-dianteisopentadecanoyl-sn-glycerol 3-phosphate (12-methyl-tetradecanoyl, anteiso-C15) in the cytosol. anteisopentadecanoyl-Diacylglycerol kinase, encoded by g.210314.CDS.3579 or g.210314.CDS.4582 or g.210314.CDS.2304 or g.210314.CDS.4024.
- 1,2-Diisohexadecanoyl-sn-glycerol + ATP -> ADP + H+ + 1,2-diisohexadecanoyl-sn-glycerol 3-phosphate (14-methyl-pentadecanoyl, iso-C16) in the cytosol. isohexadecanoyl-Diacylglycerol kinase, encoded by g.210314.CDS.2304 or g.210314.CDS.4024 or g.210314.CDS.4582 or g.210314.CDS.3579.
- 1,2-Diisopentadecanoyl-sn-glycerol + ATP -> ADP + H+ + 1,2-diisopentadecanoyl-sn-glycerol 3-phosphate (13-methyl-tetradecanoyl, iso-C15) in the cytosol. isopentadecanoyl-Diacylglycerol kinase, encoded by g.210314.CDS.2304 or g.210314.CDS.4024 or g.210314.CDS.4582 or g.210314.CDS.3579.
- 1,2-Diisotetradecanoyl-sn-glycerol + ATP -> ADP + H+ + 1,2-diisotetradecanoyl-sn-glycerol 3-phosphate (12-methyl-tridecanoyl, iso-C14) in the cytosol. isotetradecanoyl-Diacylglycerol kinase, encoded by g.210314.CDS.4024 or g.210314.CDS.2304 or g.210314.CDS.4582 or g.210314.CDS.3579.
- 2-Acyl-sn-glycero-3-phosphoethanolamine (n-C18:0) + H2O -> sn-Glycero-3-phosphoethanolamine + H+ + octadecanoate (n-C18:0) in the cytosol. Lysophospholipase L2 (2-acylglycerophosphoethanolamine, n-C18:0) (EC 3.1.1.5), encoded by g.210314.CDS.4521.
- CTP + O-phosphonatoethanaminium(1-) + H+ -> CDP-ethanolamine(1-) + Diphosphate in the cytosol. Phosphoethanolamine Cytidyltransferase (EC 2.7.7.14), encoded by g.210314.CDS.990 or g.210314.CDS.3606.
- H+ + phosphatidylserine (ditetradec-7-enoyl, n-C14:1) -> CO2 + phosphatidylethanolamine (ditetradec-7-enoyl, n-C14:1) in the cytosol. Phosphatidylserine decarboxylase (n-C14:1), encoded by g.210314.CDS.4642.
- H2O + phosphatidylethanolamine (ditetradec-7-enoyl, n-C14:1) -> 2-Acyl-sn-glycero-3-phosphoethanolamine (n-C14:1) + H+ + tetradecenoate (n-C14:1) in the cytosol. Phospholipase A1 (phosphatidylethanolamine, n-C14:1), encoded by g.210314.CDS.1570.
- 2-Acyl-sn-glycero-3-phosphoethanolamine (n-C14:1) + H2O -> sn-Glycero-3-phosphoethanolamine + H+ + tetradecenoate (n-C14:1) in the cytosol. Lysophospholipase L2 (2-acylglycerophosphoethanolamine, n-C14:1), encoded by g.210314.CDS.4521.
- H2O + phosphatidylethanolamine (ditetradec-7-enoyl, n-C14:1) -> 1-Acyl-sn-glycero-3-phosphoethanolamine (n-C14:1) + H+ + tetradecenoate (n-C14:1) in the cytosol. Phospholipase A2 (phosphatidylethanolamine, n-C14:1), encoded by g.210314.CDS.1570.
- 1-Acyl-sn-glycero-3-phosphoethanolamine (n-C14:1) + H2O -> sn-Glycero-3-phosphoethanolamine + H+ + tetradecenoate (n-C14:1) in the cytosol. Lysophospholipase L1 (2-acylglycerophosphoethanolamine, n-C14:1), encoded by g.210314.CDS.4521.
- H+ + phosphatidylserine (dihexadec-9-enoyl, n-C16:1) -> CO2 + phosphatidylethanolamine (dihexadec-9enoyl, n-C16:1) in the cytosol. Phosphatidylserine decarboxylase (n-C16:1) (EC 4.1.1.65), encoded by g.210314.CDS.4642.
- H2O + phosphatidylethanolamine (dihexadec-9enoyl, n-C16:1) -> 2-Acyl-sn-glycero-3-phosphoethanolamine (n-C16:1) + H+ + Hexadecenoate (n-C16:1) in the cytosol. Phospholipase A1 (phosphatidylethanolamine, n-C16:1), encoded by g.210314.CDS.1570.
- 2-Acyl-sn-glycero-3-phosphoethanolamine (n-C16:1) + H2O -> sn-Glycero-3-phosphoethanolamine + H+ + Hexadecenoate (n-C16:1) in the cytosol. Lysophospholipase L2 (2-acylglycerophosphoethanolamine, n-C16:1), encoded by g.210314.CDS.4521.
- H2O + phosphatidylethanolamine (dihexadec-9enoyl, n-C16:1) -> 1-Acyl-sn-glycero-3-phosphoethanolamine (n-C16:1) + H+ + Hexadecenoate (n-C16:1) in the cytosol. Phospholipase A2 (phosphatidylethanolamine, n-C16:1), encoded by g.210314.CDS.1570.
- 1-Acyl-sn-glycero-3-phosphoethanolamine (n-C16:1) + H2O -> sn-Glycero-3-phosphoethanolamine + H+ + Hexadecenoate (n-C16:1) in the cytosol. Lysophospholipase L1 (2-acylglycerophosphoethanolamine, n-C16:1), encoded by g.210314.CDS.4521.
- H+ + Phosphatidylserine (12-methyl-tetradecanoyl, anteiso-C15) -> CO2 + Phosphatidylethanolamine (12-methyl-tetradecanoyl, anteiso-C15) in the cytosol. anteisopentadecanoyl-phosphatidylserine decarboxylase, encoded by g.210314.CDS.4642.
- H+ + Phosphatidylserine (12-methyl-tridecanoyl, iso-C14) -> CO2 + Phosphatidylethanolamine (12-methyl-tridecanoyl, iso-C14) in the cytosol. isotetradecanoyl-phosphatidylserine decarboxylase, encoded by g.210314.CDS.4642.
- H+ + Phosphatidylserine (13-methyl-tetradecanoyl, iso-C15) -> CO2 + Phosphatidylethanolamine (13-methyl-tetradecanoyl, iso-C15) in the cytosol. isopentadecanoyl-phosphatidylserine decarboxylase, encoded by g.210314.CDS.4642.
- H+ + Phosphatidylserine (14-methyl-pentadecanoyl, iso-C16) -> CO2 + Phosphatidylethanolamine (14-methyl-pentadecanoyl, iso-C16) in the cytosol. isohexadecanoyl-phosphatidylserine decarboxylase, encoded by g.210314.CDS.4642.